Fluorobenzoate degradation in Bartonella quintana str. Toulouse
Subsystem of 283165.4 (emmamglass/PATHGENN), a genome-scale metabolic model of Bartonella quintana str. Toulouse. It holds 5 reactions and 1 gene.
The model file names no subsystems; reactions are grouped by the subsystem or pathway that their identifiers have in BiGG, VMH, KEGG or MetaCyc, so a group may be only a fragment of its pathway.
The model names genes by KEGG entries, such as hoh:Hoch_5279. These are probably homologs, not this organism's own genes.

1. 4-fluorobenzoate,NADH:oxygen oxidoreductase (1,2-hydroxylating), EC 1.14.12.10
   4-Fluorobenzoate + NADH + O2 + H+ <=> 4-Fluorocyclohexadiene-cis,cis-1,2-diol-1-carboxylate + NAD  (cytosol)
   Genes: hoh:Hoch_5279

2. 2-fluorobenzoate,NADH:oxygen oxidoreductase (1,2-hydroxylating), EC 1.14.12.10
   2-Fluorobenzoate + NADH + O2 + H+ <=> 2-Fluorocyclohexadiene-cis,cis-1,2-diol-1-carboxylate + NAD  (cytosol)
   Genes: hoh:Hoch_5279

3. 3-fluorobenzoate,NADH:oxygen oxidoreductase (1,2-hydroxylating), EC 1.14.12.10
   3-Fluorobenzoate + NADH + O2 + H+ <=> 3-Fluorocyclohexadiene-cis,cis-1,2-diol-1-carboxylate + NAD  (cytosol)
   Genes: hoh:Hoch_5279

4. 2-fluorobenzoate,NADH:oxygen oxidoreductase (1,2-hydroxylating), EC 1.14.12.10
   NADH + O2 + H+ + 2-Fluorobenzoate <=> 6-Fluorocyclohexadiene-cis,cis-1,2-diol-1-carboxylate + NAD  (cytosol)
   Genes: hoh:Hoch_5279

5. 3-fluorobenzoate,NADH:oxygen oxidoreductase (1,2-hydroxylating), EC 1.14.12.10
   NADH + O2 + H+ + 3-Fluorobenzoate <=> 5-Fluorocyclohexadiene-cis,cis-1,2-diol-1-carboxylate + NAD  (cytosol)
   Genes: hoh:Hoch_5279